AGORA2 Enterobacter asburiae L1: ROS detoxification
Organism: Enterobacter asburiae L1
3 reactions and 6 genes.

reaction | equation | compartment | EC | gene rule | PMID
SPODM: Superoxide Dismutase | 2 H+ + 2 superoxide -> Hydrogen peroxide + O2 | cytosol | 1.15.1.1 | DI57_RS18895 or DI57_RS09355 or DI57_RS09305 | -
THIORDXi: hydrogen peroxide reductase (thioredoxin) | Hydrogen peroxide + Reduced thioredoxin -> 2 H2O + Oxidized thioredoxin | cytosol | 1.11.1.7 | DI57_RS19235 | -
r0010: Hydrogen-Peroxide:Hydrogen-Peroxide Oxidoreductase Ec:1.11.1.6 | 2 Hydrogen peroxide -> 2 H2O + O2 | cytosol | 1.11.1.6 | DI57_RS19045 or DI57_RS09745 | -